# Cardiolipin Biosynthesis CL(i-13:0/a-15:0/i-20:0/i-24:0) (SMP0055855, PW056772)

Organism: Homo sapiens
Category: Disease

## Summary
Cardiolipin (CL) is an important component of the inner mitochondrial membrane where it constitutes about 20% of the total lipid composition. It is essential for the optimal function of numerous enzymes that are involved in mitochondrial energy metabolism. (Wikipedia) Cardiolipin biosynthesis occurs mainly in the mitochondria, but there also exists an alternative synthesis route for CDP-diacylglycerol that takes place in the endoplasmic reticulum. This second route may supplement this pathway. All membrane-localized enzymes are coloured dark green in the image. First, dihydroxyacetone phosphate (or glycerone phosphate) from glycolysis is used by the cytosolic enzyme glycerol-3-phosphate dehydrogenase [NAD(+)] to synthesize sn-glycerol 3-phosphate. Second, the mitochondrial outer membrane enzyme glycerol-3-phosphate acyltransferase esterifies an acyl-group to the sn-1 position of sn-glycerol 3-phosphate to form 1-acyl-sn-glycerol 3-phosphate (lysophosphatidic acid or LPA). Third, the enzyme 1-acyl-sn-glycerol-3-phosphate acyltransferase converts LPA into phosphatidic acid (PA or 1,2-diacyl-sn-glycerol 3-phosphate) by esterifying an acyl-group to the sn-2 position of the glycerol backbone. PA is then transferred to the inner mitochondrial membrane to continue cardiolipin synthesis. Fourth, magnesium-dependent phosphatidate cytidylyltransferase catalyzes the conversion of PA into CDP-diacylglycerol. Fifth, CDP-diacylglycerol--glycerol-3-phosphate 3-phosphatidyltransferase synthesizes phosphatidylglycerophosphate (PGP). Sixth, phosphatidylglycerophosphatase and protein-tyrosine phosphatase dephosphorylates PGP to form phosphatidylglycerol (PG). Last, cardiolipin synthase catalyzes the synthesis of cardiolipin by transferring a phosphatidyl group from a second CDP-diacylglycerol to PG. It requires a divalent metal cation cofactor. Newly synthesized cardiolipins undergo remodeling, a process carried out by the enzyme tafazzin. A mutated tafazzin gene disrupts this post-synthetic remodeling and causes Barth syndrome (BTHS), an X-linked human disease (PMID: 16973164). BTHS patients seem to lack acyl specificity and consequently, many potential cardiolipin species can exist (PMID: 16226238).

## Reactions and transport
1. NADH + Dihydroxyacetone phosphate + Hydrogen Ion => NAD + Glycerol 3-phosphate; enzyme: Glycerol-3-phosphate dehydrogenase [NAD(+)], cytoplasmic (GPD1)
2. Isotridecanoyl-CoA + Glycerol 3-phosphate => Coenzyme A + LPA(i-13:0/0:0); enzyme: Glycerol-3-phosphate acyltransferase 1, mitochondrial (GPAM)
3. LPA(i-13:0/0:0) + Anteisopentadecanoyl-CoA => Coenzyme A + PA(i-13:0/a-15:0); enzyme: 1-acyl-sn-glycerol-3-phosphate acyltransferase epsilon (AGPAT5)
4. Cytidine triphosphate + PA(i-13:0/a-15:0) => CDP-DG(i-13:0/a-15:0) + Pyrophosphate; enzyme: Phosphatidate cytidylyltransferase 2 (CDS2); EC 2.7.7.41
5. CDP-DG(i-13:0/a-15:0) + Glycerol 3-phosphate => PGP(i-13:0/a-15:0) + Cytidine monophosphate; enzyme: CDP-diacylglycerol--glycerol-3-phosphate 3-phosphatidyltransferase, mitochondrial (PGS1); EC 2.7.8.5
6. PGP(i-13:0/a-15:0) + Water => PG(i-13:0/a-15:0) + Phosphate; enzyme: Phosphatidylglycerophosphatase and protein-tyrosine phosphatase 1 (PTPMT1)
7. CDP-DG(i-20:0/i-24:0) + PG(i-13:0/a-15:0) => Cytidine monophosphate + CL(i-13:0/a-15:0/i-20:0/i-24:0); enzyme: Cardiolipin synthase (CRLS1)

## Linked pathways
Glycolysis via Dihydroxyacetone phosphate

## Proteins
Phosphatidate cytidylyltransferase 2 (CDS2, O95674); Cardiolipin synthase (CRLS1, Q9UJA2); CDP-diacylglycerol--glycerol-3-phosphate 3-phosphatidyltransferase, mitochondrial (PGS1, Q32NB8); Glycerol-3-phosphate acyltransferase 1, mitochondrial (GPAM, Q9HCL2); Glycerol-3-phosphate dehydrogenase [NAD(+)], cytoplasmic (GPD1, P21695); Phosphatidylglycerophosphatase and protein-tyrosine phosphatase 1 (PTPMT1, Q8WUK0); 1-acyl-sn-glycerol-3-phosphate acyltransferase epsilon (AGPAT5, Q9NUQ2)

## Metabolites
Anteisopentadecanoyl-CoA; CDP-DG(i-13:0/a-15:0); CDP-DG(i-20:0/i-24:0); CL(i-13:0/a-15:0/i-20:0/i-24:0); Coenzyme A; Cytidine monophosphate; Cytidine triphosphate; Dihydroxyacetone phosphate; Glycerol 3-phosphate; Hydrogen Ion; Isotridecanoyl-CoA; LPA(i-13:0/0:0); NAD; NADH; PA(i-13:0/a-15:0); PG(i-13:0/a-15:0); PGP(i-13:0/a-15:0); Phosphate; Pyrophosphate; Water

## References
PMID 16678169, PMID 21173190, PMID 22409430, PMID 18238778, PMID 16460752, PMID 24549054, PMID 7772607, PMID 14702039, PMID 17974005